Path2Models BMID000000142808: Reactions with no subsystem
Organism: Borrelia afzelii (strain PKo)
1 reaction.

1. BIOMASS_REACTION
   glycine + L-tyrosine zwitterion + L-aspartate(1-) + L-lysinium(1+) + L-threonine zwitterion + L-isoleucine zwitterion + L-leucine zwitterion + L-valine zwitterion + L-argininium(1+) + L-asparagine zwitterion + glutamate(1-) + L-glutamine zwitterion + L-proline + L-histidine zwitterion + L-alanine zwitterion + L-serine + L-cysteine zwitterion + L-methionine zwitterion + L-phenylalanine + L-tryptophan zwitterion + AMP + GMP(3-) + CMP + UMP(2-) + dAMP + dGMP(2-) + dCMP(2-) + dTMP + glycogen + ATP -> ADP + phosphate + biomass  (biomass)